One subsystem of iECO103_1326 (pascalaldo/bigg_models_data), a genome-scale metabolic model of an organism or community that the file does not name: 14 reactions and 25 genes.

1. alanyl aminopeptidase (cys-gly), EC 3.4.11.1, 3.4.11.2, 3.4.11.23
   H2O + Cys-Gly => L-Cysteine + Glycine  (cytosol)
   Genes: ECO103_0252 or ECO103_0977 or ECO103_5056 or ECO103_3040

2. Cysteine Desulfhydrase, EC 4.4.1.1, 4.4.1.28, 4.4.1.8
   L-Cysteine + H2O => Ammonium + Pyruvate + Hydrogen sulfide  (cytosol)
   Genes: ECO103_4450 or ECO103_3690

3. cysteine synthase, EC 2.5.1.47, 2.5.1.65
   Hydrogen sulfide + O-Acetyl-L-serine => L-Cysteine + H+ + Acetate  (cytosol)
   Genes: ECO103_2933 or ECO103_2939

4. D-cysteine desulfhydrase, EC 4.4.1.15
   D-Cysteine + H2O => Hydrogen sulfide + Ammonium + Pyruvate  (cytosol)
   Genes: ECO103_2175

5. L-cysteine sulfinic acid desulfurase, EC 4.1.1.12, 4.4.1.1
   2 H+ + 3-Sulfino-L-alanine => L-Alanine + sulfur dioxide  (cytosol)
   Genes: ECO103_3353

6. 3-mercaptopyruvate sulfurtransferase, EC 2.8.1.2
   Mercaptopyruvate + Hydrogen cyanide => Thiocyanate + H+ + Pyruvate  (cytosol)
   Genes: ECO103_3038

7. Sulfate adenyltransferase, EC 2.7.7.4
   Sulfate + GTP + ATP + H2O => Phosphate + Diphosphate + Adenosine 5'-phosphosulfate + GDP  (cytosol)
   Genes: ECO103_3293 and ECO103_3294

8. adenylyl-sulfate kinase, EC 2.7.1.25
   ATP + Adenosine 5'-phosphosulfate => ADP + 3'-Phosphoadenylyl sulfate + H+  (cytosol)
   Genes: ECO103_3292

9. phosphoadenylyl-sulfate reductase (thioredoxin), EC 1.8.4.8
   3'-Phosphoadenylyl sulfate + Reduced thioredoxin => Adenosine 3',5'-bisphosphate + 2 H+ + Oxidized thioredoxin + Sulfite  (cytosol)
   Genes: (ECO103_3306 and ECO103_3161) or (ECO103_3306 and ECO103_4384)

10. 3',5'-bisphosphate nucleotidase, EC 3.1.3.7, 3.1.3.97
   Adenosine 3',5'-bisphosphate + H2O => Phosphate + AMP  (cytosol)
   Genes: ECO103_5013

11. sulfite reductase (NADPH2)
   Sulfite + 5 H+ + 3 Nicotinamide adenine dinucleotide phosphate - reduced => 3 Nicotinamide adenine dinucleotide phosphate + Hydrogen sulfide + 3 H2O  (cytosol)
   Genes: ECO103_3307 and ECO103_3308

12. phosphoadenylyl-sulfate reductase (glutaredoxin), EC 1.8.4.8
   3'-Phosphoadenylyl sulfate + glutaredoxin (reduced) => Adenosine 3',5'-bisphosphate + 2 H+ + Sulfite + glutaredoxin (oxidized)  (cytosol)
   Genes: (ECO103_3306 and ECO103_0893) or (ECO103_3306 and ECO103_1109) or (ECO103_3306 and ECO103_1795) or (ECO103_3306 and ECO103_4569)

13. serine O-acetyltransferase, EC 2.3.1.30
   L-Serine + Acetyl-CoA <=> O-Acetyl-L-serine + Coenzyme A  (cytosol)
   Genes: ECO103_4572

14. S-sulfo-L-cysteine sulfite lyase
   2 Reduced glutathione + S-Sulfo-L-cysteine => Oxidized glutathione + L-Cysteine + H+ + Sulfite  (cytosol)

Genes: ECO103_3292, ECO103_0252, ECO103_0977, ECO103_5056, ECO103_3040, ECO103_5013, ECO103_2175, ECO103_4450, ECO103_3690, ECO103_2933, ECO103_2939, ECO103_3353, ECO103_3038, ECO103_3306, ECO103_3161, ECO103_4384, ECO103_0893, ECO103_1109, ECO103_1795, ECO103_4569, ECO103_3293, ECO103_3294, ECO103_4572, ECO103_3307, ECO103_3308

Subsystem: Cysteine Metabolism